Cardiolipin Biosynthesis CL(18:1(9Z)/20:2(11Z,14Z)/14:0/20:5(5Z,8Z,11Z,14Z,17Z)) (SMP0292592)

Organism: Mus musculus
Category: Metabolite Pathway / Metabolic

Summary:
Cardiolipin (CL) is an important component of the inner mitochondrial membrane where it constitutes about 20% of the total lipid composition. It is essential for the optimal function of numerous enzymes that are involved in mitochondrial energy metabolism (Wikipedia). Cardiolipin biosynthesis occurs mainly in the mitochondria, but there also exists an alternative synthesis route for CDP-diacylglycerol that takes place in the endoplasmic reticulum. This second route may supplement this pathway. All membrane-localized enzymes are coloured dark green in the image. First, dihydroxyacetone phosphate (or glycerone phosphate) from glycolysis is used by the cytosolic enzyme glycerol-3-phosphate dehydrogenase [NAD(+)] to synthesize sn-glycerol 3-phosphate. Second, the mitochondrial outer membrane enzyme glycerol-3-phosphate acyltransferase esterifies an acyl-group to the sn-1 position of sn-glycerol 3-phosphate to form 1-acyl-sn-glycerol 3-phosphate (lysophosphatidic acid or LPA). Third, the enzyme 1-acyl-sn-glycerol-3-phosphate acyltransferase converts LPA into phosphatidic acid (PA or 1,2-diacyl-sn-glycerol 3-phosphate) by esterifying an acyl-group to the sn-2 position of the glycerol backbone. PA is then transferred to the inner mitochondrial membrane to continue cardiolipin synthesis. Fourth, magnesium-dependent phosphatidate cytidylyltransferase catalyzes the conversion of PA into CDP-diacylglycerol. Fifth, CDP-diacylglycerol--glycerol-3-phosphate 3-phosphatidyltransferase synthesizes phosphatidylglycerophosphate (PGP). Sixth, phosphatidylglycerophosphatase and protein-tyrosine phosphatase dephosphorylates PGP to form phosphatidylglycerol (PG). Last, cardiolipin synthase catalyzes the synthesis of cardiolipin by transferring a phosphatidyl group from a second CDP-diacylglycerol to PG. It requires a divalent metal cation cofactor.

Reactions among these elements:
1. Dihydroxyacetone phosphate + NADH => Glycerol 3-phosphate + NAD; catalyst: Glycerol-3-phosphate dehydrogenase [NAD(+)], cytoplasmic (Gpd1)
2. Oleoyl-CoA + Glycerol 3-phosphate => Coenzyme A + LysoPA(18:1(9Z)/0:0); catalyst: Glycerol-3-phosphate acyltransferase (Gpam), glycerol-3-phosphate acyltransferase
3. LysoPA(18:1(9Z)/0:0) + Eicosadienoyl-CoA => Coenzyme A + PA(18:1(9Z)/20:2(11Z,14Z)); catalyst: 1-Acyl-sn-glycerol-3-phosphate acyltransferase epsilon

Proteins:
Glycerol-3-phosphate dehydrogenase [NAD(+)], cytoplasmic (Gpd1, P13707); Glycerol-3-phosphate dehydrogenase [NAD(+)], cytoplasmic (Gpd1, Q5DTS5); 1-Acyl-sn-glycerol-3-phosphate acyltransferase epsilon (Agpat5, Q9D1E8); 1-acyl-sn-glycerol-3-phosphate acyltransferase epsilon (Agpat5, Q8CGN6); Phosphatidate cytidylyltransferase 2 (Cds2, Q99L43); Phosphatidate cytidylyltransferase 2 (Cds2, Q6NSU1); CDP-diacylglycerol--glycerol-3-phosphate 3-phosphatidyltransferase, mitochondrial (Pgs1, Q8BHF7); CDP-diacylglycerol--glycerol-3-phosphate 3-phosphatidyltransferase, mitochondrial (Pgs1, Q8R4R7); Phosphatidylglycerophosphatase and protein-tyrosine phosphatase 1 (Ptpmt1, Q66GT5); Phosphatidylglycerophosphatase and protein-tyrosine phosphatase 1 (Ptpmt1, Q9D622); Glycerol-3-phosphate acyltransferase; Cardiolipin synthase

Genes in the diagram:
Gpam, Crls1

Metabolites:
CDP-DG(14:0/20:5(5Z,8Z,11Z,14Z,17Z)); Coenzyme A; Cytidine monophosphate; Cytidine triphosphate; Dihydroxyacetone phosphate; Eicosadienoyl-CoA; Glycerol 3-phosphate; Hydrogen Ion; LysoPA(18:1(9Z)/0:0); NAD; NADH; Oleoyl-CoA; PA(18:1(9Z)/20:2(11Z,14Z)); PG(16:0/16:0); Phosphate; Pyrophosphate; Water

References:
PMID 3027100, PMID 3755721, PMID 3015943, PMID 1721057, PMID 16682971, PMID 16141072